blankName (saracardoso/Metabolic_Models): Heme degradation
Organism: Homo sapiens
3 reactions and 3 genes.

1. Heme Oxygenase 1 (MAR01450), EC 1.14.99.3
   5 H+ + heme + 3 NADPH + 3 O2 => biliverdin + CO + Fe2+ + 3 H2O + 3 NADP+  (cytosol)
   Genes: HMOX1 or HMOX2
   Evidence: PMID 16356137

2. Bilirubin Di-Glucuronide Production (MAR07813)
   bilirubin-monoglucuronoside + UDP-glucuronate => bilirubin-bisglucuronoside + UDP  (endoplasmic reticulum)
   Genes: UGT1A8
   Evidence: PMID 6806320, 19880533 Closed in the default model.

3. UDP-Glucuronosyltransferase 1-10 Precursor, Cytosol (MAR11321)
   bilirubin + UDP-glucuronate => bilirubin-monoglucuronoside + UDP  (cytosol)
   Evidence: PMID 21749716 Closed in the default model.

Genes: HMOX1, HMOX2, UGT1A8